Lactobacillus delbrueckii subsp. bulgaricus ATCC BAA-365 (Tjmoutinho/Lactobacillus): Sphingolipid metabolism
Organism: Lactobacillus delbrueckii subsp. bulgaricus
3 reactions and 2 genes.
The model file names no subsystems; reactions are grouped by the subsystem or pathway that their identifiers have in BiGG, VMH, KEGG or MetaCyc, so a group may be only a fragment of its pathway.

1. beta-D-Galactosyl-1,4-beta-D-glucosylceramide galactohydrolase, EC 3.2.1.23
   H2O + LacCer <=> Galactose + Glucocerebroside  (cytosol)
   Genes: 321956_._7_._peg_._1085

2. beta-D-Galactosyl-1,4-beta-D-glucosylceramide galactohydrolase, EC 3.2.1.23
   H2O + LacCer <=> beta D-Galactose + Glucocerebroside  (cytosol)
   Genes: 321956_._7_._peg_._1085

3. Sphingomyelin cholinephosphohydrolase, EC 3.1.4.12
   H2O + Sphingomyelin <=> H+ + Ceramide + Phosphocholine  (cytosol)
   Genes: 321956_._7_._peg_._750

Genes: 321956_._7_._peg_._1085, 321956_._7_._peg_._750